A KEGG organism pathway
Organism: Alcaligenes faecalis ZD02 (Prokaryotes > Bacteria > Betaproteobacteria > Alcaligenes)
Derived from the reference map by orthology, which does not show that the pathway is active here.

Reaction sequence 1 (genes listed for only part of it):
Step 1: trans-Cinnamate => cis-3-(3-Carboxyethenyl)-3,5-cyclohexadiene-1,2-diol. trans-Cinnamate + Oxygen + NADH + H+ <=> cis-3-(3-Carboxyethenyl)-3,5-cyclohexadiene-1,2-diol + NAD+ (R06783, EC 1.14.12.19). Catalysed by 3-phenylpropionate/trans-cinnamate dioxygenase ferredoxin reductase component: UZ73_04230, UZ73_14585; 3-phenylpropionate/trans-cinnamate dioxygenase subunit alpha: UZ73_04210; 3-phenylpropionate/trans-cinnamate dioxygenase subunit beta: UZ73_04215; 3-phenylpropionate/trans-cinnamate dioxygenase ferredoxin component: UZ73_04220, UZ73_14590.
Step 2: cis-3-(3-Carboxyethenyl)-3,5-cyclohexadiene-1,2-diol => trans-2,3-Dihydroxycinnamate. cis-3-(3-Carboxyethenyl)-3,5-cyclohexadiene-1,2-diol + NAD+ <=> trans-2,3-Dihydroxycinnamate + NADH + H+ (R06785, EC 1.3.1.87). Catalysed by 2,3-dihydroxy-2,3-dihydrophenylpropionate dehydrogenase: UZ73_04225.
Step 3: From the substrate of step 1: trans-Cinnamate => trans-3-Hydroxycinnamate. Reaction R06781. No gene is listed for this step.
Step 4: trans-3-Hydroxycinnamate => trans-2,3-Dihydroxycinnamate. trans-3-Hydroxycinnamate + Oxygen + NADH + H+ <=> trans-2,3-Dihydroxycinnamate + H2O + NAD+ (R06787, EC 1.14.13.127). Catalysed by 3-(3-hydroxy-phenyl)propionate hydroxylase: UZ73_07715.
Step 5: trans-2,3-Dihydroxycinnamate => 2-Hydroxy-6-ketononatrienedioate. trans-2,3-Dihydroxycinnamate + Oxygen <=> 2-Hydroxy-6-ketononatrienedioate (R06788, EC 1.13.11.16). Catalysed by 2,3-dihydroxyphenylpropionate 1,2-dioxygenase: mhpB (UZ73_04235).
Step 6: 2-Hydroxy-6-ketononatrienedioate => 2-Hydroxy-2,4-pentadienoate. 2-Hydroxy-6-ketononatrienedioate + H2O <=> 2-Hydroxy-2,4-pentadienoate + Fumarate (R06789, EC 3.7.1.14). Catalysed by 2-hydroxy-6-oxonona-2,4-dienedioate hydrolase: UZ73_04240.
Step 7: 2-Hydroxy-2,4-pentadienoate => 4-Hydroxy-2-oxopentanoate. 2-Hydroxy-2,4-pentadienoate + H2O <=> 4-Hydroxy-2-oxopentanoate (R02601, EC 4.2.1.80). Catalysed by 2-keto-4-pentenoate hydratase: UZ73_04245, UZ73_08985.
Step 8: 4-Hydroxy-2-oxopentanoate => Acetaldehyde. Acetaldehyde + Pyruvate <=> 4-Hydroxy-2-oxopentanoate (R00750, EC 4.1.3.39). Catalysed by 4-hydroxy 2-oxovalerate aldolase: UZ73_04255.
Step 9: Acetaldehyde => Acetyl-CoA. Acetaldehyde + CoA + NAD+ <=> Acetyl-CoA + NADH + H+ (R00228, EC 1.2.1.10). Catalysed by acetaldehyde dehydrogenase: UZ73_04250.

Reaction sequence 2:
Step 1: Benzoate => (1R,6S)-1,6-Dihydroxycyclohexa-2,4-diene-1-carboxylate. Benzoate + NADH + H+ + Oxygen <=> (1R,6S)-1,6-Dihydroxycyclohexa-2,4-diene-1-carboxylate + NAD+ (R05621, EC 1.14.12.10). Catalysed by benzoate/toluate 1,2-dioxygenase subunit alpha: UZ73_17865; benzoate/toluate 1,2-dioxygenase subunit beta: UZ73_16150, UZ73_17870; benzoate/toluate 1,2-dioxygenase reductase component: UZ73_17875.
Step 2: (1R,6S)-1,6-Dihydroxycyclohexa-2,4-diene-1-carboxylate => Catechol. (1R,6S)-1,6-Dihydroxycyclohexa-2,4-diene-1-carboxylate + NAD+ <=> Catechol + NADH + CO2 + H+ (R00813, EC 1.3.1.25). Catalysed by dihydroxycyclohexadiene carboxylate dehydrogenase: benD (UZ73_17880).
Step 3: New starting compound: Toluate => cis-1,2-Dihydroxy-4-methylcyclohexa-3,5-diene-1-carboxylate. Toluate + Oxygen + NADH + H+ <=> cis-1,2-Dihydroxy-4-methylcyclohexa-3,5-diene-1-carboxylate + NAD+ (R05290, EC 1.14.12.-). Catalysed by benzoate/toluate 1,2-dioxygenase subunit alpha: UZ73_17865; benzoate/toluate 1,2-dioxygenase subunit beta: UZ73_16150, UZ73_17870; benzoate/toluate 1,2-dioxygenase reductase component: UZ73_17875.
Step 4: cis-1,2-Dihydroxy-4-methylcyclohexa-3,5-diene-1-carboxylate => 4-Methylcatechol. cis-1,2-Dihydroxy-4-methylcyclohexa-3,5-diene-1-carboxylate + NAD+ <=> 4-Methylcatechol + CO2 + NADH + H+ (R05292, EC 1.3.1.67). Catalysed by dihydroxycyclohexadiene carboxylate dehydrogenase: benD.
Step 5: New starting compound: o-Toluate => 1,2-Dihydroxy-6-methylcyclohexa-3,5-dienecarboxylate. o-Toluate + Oxygen + NADH + H+ <=> 1,2-Dihydroxy-6-methylcyclohexa-3,5-dienecarboxylate + NAD+ (R05428, EC 1.14.12.-). Catalysed by benzoate/toluate 1,2-dioxygenase subunit alpha: UZ73_17865; benzoate/toluate 1,2-dioxygenase subunit beta: UZ73_16150, UZ73_17870; benzoate/toluate 1,2-dioxygenase reductase component: UZ73_17875.
Step 6: 1,2-Dihydroxy-6-methylcyclohexa-3,5-dienecarboxylate => 2,3-Dihydroxytoluene. 1,2-Dihydroxy-6-methylcyclohexa-3,5-dienecarboxylate + NAD+ <=> 2,3-Dihydroxytoluene + NADH + CO2 + H+ (R05314, EC 1.3.1.68). Catalysed by dihydroxycyclohexadiene carboxylate dehydrogenase: benD.
Step 7: New starting compound: m-Methylbenzoate => 1,6-Dihydroxy-5-methylcyclohexa-2,4-dienecarboxylate. m-Methylbenzoate + NADH + Oxygen + H+ <=> 1,6-Dihydroxy-5-methylcyclohexa-2,4-dienecarboxylate + NAD+ (R05665, EC 1.14.12.-). Catalysed by benzoate/toluate 1,2-dioxygenase subunit alpha: UZ73_17865; benzoate/toluate 1,2-dioxygenase subunit beta: UZ73_16150, UZ73_17870; benzoate/toluate 1,2-dioxygenase reductase component: UZ73_17875.
Step 8: 1,6-Dihydroxy-5-methylcyclohexa-2,4-dienecarboxylate => 2,3-Dihydroxytoluene. 1,6-Dihydroxy-5-methylcyclohexa-2,4-dienecarboxylate + NAD+ <=> 2,3-Dihydroxytoluene + CO2 + NADH + H+ (R05309, EC 1.3.1.-). Catalysed by dihydroxycyclohexadiene carboxylate dehydrogenase: benD.

Reaction sequence 3:
Step 1: Catechol => cis,cis-Muconate. Catechol + Oxygen <=> cis,cis-Muconate (R00817, EC 1.13.11.1). Catalysed by catechol 1,2-dioxygenase: UZ73_17535.
Step 2: cis,cis-Muconate <=> (S)-5-Oxo-2,5-dihydrofuran-2-acetate (R06989, EC 5.5.1.1). Catalysed by muconate cycloisomerase: UZ73_17530.
Step 3: (S)-5-Oxo-2,5-dihydrofuran-2-acetate <=> 2-Oxo-2,3-dihydrofuran-5-acetate (R06990, EC 5.3.3.4). Catalysed by muconolactone D-isomerase: UZ73_17555.
Step 4: 2-Oxo-2,3-dihydrofuran-5-acetate => 3-Oxoadipate. 2-Oxo-2,3-dihydrofuran-5-acetate + H2O <=> 3-Oxoadipate (R02991, EC 3.1.1.24). Catalysed by 3-oxoadipate enol-lactonase: UZ73_00585, UZ73_17550.

Reaction sequence 4:
Step 1: Benzene => Phenol. Benzene + Oxygen + NADH + H+ <=> Phenol + NAD+ + H2O (R10042, EC 1.14.13.244). Catalysed by phenol/toluene 2-monooxygenase (NADH) P3/A3: UZ73_17845; phenol/toluene 2-monooxygenase (NADH) P1/A1: UZ73_17835; phenol/toluene 2-monooxygenase (NADH) P2/A2: UZ73_17840; phenol/toluene 2-monooxygenase (NADH) P4/A4: UZ73_17850; phenol/toluene 2-monooxygenase (NADH) P5/A5: UZ73_17855; phenol/toluene 2-monooxygenase (NADH) P0/A0: UZ73_17830.
Step 2: Phenol => Catechol. Phenol + Oxygen + NADH + H+ <=> Catechol + NAD+ + H2O (R10043, EC 1.14.13.244). Catalysed by phenol/toluene 2-monooxygenase (NADH) P3/A3: UZ73_17845; phenol/toluene 2-monooxygenase (NADH) P1/A1: UZ73_17835; phenol/toluene 2-monooxygenase (NADH) P2/A2: UZ73_17840; phenol/toluene 2-monooxygenase (NADH) P4/A4: UZ73_17850; phenol/toluene 2-monooxygenase (NADH) P5/A5: UZ73_17855; phenol/toluene 2-monooxygenase (NADH) P0/A0: UZ73_17830.

Further reactions:
  Catechol => 2-Hydroxymuconate semialdehyde. Catechol + Oxygen <=> 2-Hydroxymuconate semialdehyde (R00816, EC 1.13.11.2). Catalysed by catechol 2,3-dioxygenase: UZ73_18530.
  2-Hydroxymuconate <=> gamma-Oxalocrotonate (R03966, EC 5.3.2.6). Catalysed by 4-oxalocrotonate tautomerase: UZ73_07805.
  4-Methylcatechol => 2-Hydroxy-5-methyl-cis,cis-muconic semialdehyde. 4-Methylcatechol + Oxygen <=> 2-Hydroxy-5-methyl-cis,cis-muconic semialdehyde (R05295, EC 1.13.11.2). Catalysed by catechol 2,3-dioxygenase: UZ73_18530.
  2-Hydroxy-5-methyl-cis,cis-muconate <=> 2-Oxo-5-methyl-cis-muconate (R05389, EC 5.3.2.6). Catalysed by 4-oxalocrotonate tautomerase: UZ73_07805.
  Succinate + 2-Hydroxy-2,4-pentadienoate => 2-Hydroxy-6-oxonona-2,4-diene-1,9-dioate. 2-Hydroxy-2,4-pentadienoate + Succinate <=> 2-Hydroxy-6-oxonona-2,4-diene-1,9-dioate + H2O (R02603, EC 3.7.1.14). Catalysed by 2-hydroxy-6-oxonona-2,4-dienedioate hydrolase: UZ73_04240.
  4-Methylcatechol => 3-Methyl-cis,cis-hexadienedioate. 4-Methylcatechol + Oxygen <=> 3-Methyl-cis,cis-hexadienedioate (R05299, EC 1.13.11.1). Catalysed by catechol 1,2-dioxygenase: UZ73_17535.
  3-Methyl-cis,cis-hexadienedioate <=> 3-Methylmuconolactone (R09229, EC 5.5.1.1). Catalysed by muconate cycloisomerase: UZ73_17530.
  Toluate => cis-1,2-Dihydroxy-4-methylcyclohexa-3,5-diene-1-carboxylate. Toluate + Oxygen + NADPH + H+ <=> cis-1,2-Dihydroxy-4-methylcyclohexa-3,5-diene-1-carboxylate + NADP+ (R05291, EC 1.14.12.-). Catalysed by benzoate/toluate 1,2-dioxygenase subunit alpha: UZ73_17865; benzoate/toluate 1,2-dioxygenase subunit beta: UZ73_16150, UZ73_17870; benzoate/toluate 1,2-dioxygenase reductase component: UZ73_17875.
  cis-1,2-Dihydroxy-4-methylcyclohexa-3,5-diene-1-carboxylate => 4-Methylcatechol. cis-1,2-Dihydroxy-4-methylcyclohexa-3,5-diene-1-carboxylate + NADP+ <=> 4-Methylcatechol + CO2 + NADPH + H+ (R05293, EC 1.3.1.67). Catalysed by dihydroxycyclohexadiene carboxylate dehydrogenase: benD.
  Benzoate => (1R,6S)-1,6-Dihydroxycyclohexa-2,4-diene-1-carboxylate. Benzoate + NADPH + H+ + Oxygen <=> (1R,6S)-1,6-Dihydroxycyclohexa-2,4-diene-1-carboxylate + NADP+ (R05622, EC 1.14.12.10). Catalysed by benzoate/toluate 1,2-dioxygenase subunit alpha: UZ73_17865; benzoate/toluate 1,2-dioxygenase subunit beta: UZ73_16150, UZ73_17870; benzoate/toluate 1,2-dioxygenase reductase component: UZ73_17875.
  2,3-Dihydroxytoluene => 2-Hydroxy-6-keto-2,4-heptadienoate. 2,3-Dihydroxytoluene + Oxygen <=> 2-Hydroxy-6-keto-2,4-heptadienoate (R04089, EC 1.13.11.2). Catalysed by catechol 2,3-dioxygenase: UZ73_18530.
  Toluene => o-Cresol. Toluene + Oxygen + NADH + H+ <=> o-Cresol + NAD+ + H2O (R03560, EC 1.14.13.243). Catalysed by phenol/toluene 2-monooxygenase (NADH) P3/A3: UZ73_17845; phenol/toluene 2-monooxygenase (NADH) P1/A1: UZ73_17835; phenol/toluene 2-monooxygenase (NADH) P2/A2: UZ73_17840; phenol/toluene 2-monooxygenase (NADH) P4/A4: UZ73_17850; phenol/toluene 2-monooxygenase (NADH) P5/A5: UZ73_17855; phenol/toluene 2-monooxygenase (NADH) P0/A0: UZ73_17830.
  o-Cresol => 2,3-Dihydroxytoluene. o-Cresol + Oxygen + NADH + H+ <=> 2,3-Dihydroxytoluene + NAD+ + H2O (R03608, EC 1.14.13.243). Catalysed by phenol/toluene 2-monooxygenase (NADH) P3/A3: UZ73_17845; phenol/toluene 2-monooxygenase (NADH) P1/A1: UZ73_17835; phenol/toluene 2-monooxygenase (NADH) P2/A2: UZ73_17840; phenol/toluene 2-monooxygenase (NADH) P4/A4: UZ73_17850; phenol/toluene 2-monooxygenase (NADH) P5/A5: UZ73_17855; phenol/toluene 2-monooxygenase (NADH) P0/A0: UZ73_17830.
  Phenol => 4-Hydroxybenzoate. 4-Hydroxybenzoate <=> Phenol + CO2 (R01238, EC 4.1.1.61). Catalysed by flavin prenyltransferase: UZ73_12805.
  3-Vinylcatechol => 2-Hydroxy-6-oxoocta-2,4,7-trienoate. 3-Vinylcatechol + Oxygen <=> 2-Hydroxy-6-oxoocta-2,4,7-trienoate (R05404, EC 1.13.11.2). Catalysed by catechol 2,3-dioxygenase: UZ73_18530.
  3-(3-Hydroxyphenyl)propanoic acid => 3-(2,3-Dihydroxyphenyl)propanoate. 3-(3-Hydroxyphenyl)propanoic acid + Oxygen + NADH + H+ <=> 3-(2,3-Dihydroxyphenyl)propanoate + H2O + NAD+ (R06786, EC 1.14.13.127). Catalysed by 3-(3-hydroxy-phenyl)propionate hydroxylase: UZ73_07715.
  3-(2,3-Dihydroxyphenyl)propanoate => 2-Hydroxy-6-oxonona-2,4-diene-1,9-dioate. 3-(2,3-Dihydroxyphenyl)propanoate + Oxygen <=> 2-Hydroxy-6-oxonona-2,4-diene-1,9-dioate (R04376, EC 1.13.11.16). Catalysed by 2,3-dihydroxyphenylpropionate 1,2-dioxygenase: mhpB.
  Phenylpropanoate => cis-3-(Carboxy-ethyl)-3,5-cyclo-hexadiene-1,2-diol. Phenylpropanoate + Oxygen + NADH + H+ <=> cis-3-(Carboxy-ethyl)-3,5-cyclo-hexadiene-1,2-diol + NAD+ (R06782, EC 1.14.12.19). Catalysed by 3-phenylpropionate/trans-cinnamate dioxygenase ferredoxin reductase component: UZ73_04230, UZ73_14585; 3-phenylpropionate/trans-cinnamate dioxygenase subunit alpha: UZ73_04210; 3-phenylpropionate/trans-cinnamate dioxygenase subunit beta: UZ73_04215; 3-phenylpropionate/trans-cinnamate dioxygenase ferredoxin component: UZ73_04220, UZ73_14590.
  cis-3-(Carboxy-ethyl)-3,5-cyclo-hexadiene-1,2-diol => 3-(2,3-Dihydroxyphenyl)propanoate. cis-3-(Carboxy-ethyl)-3,5-cyclo-hexadiene-1,2-diol + NAD+ <=> 3-(2,3-Dihydroxyphenyl)propanoate + NADH + H+ (R06784, EC 1.3.1.87). Catalysed by 2,3-dihydroxy-2,3-dihydrophenylpropionate dehydrogenase: UZ73_04225.
  1-Hydroxymethylnaphthalene => 1-Naphthaldehyde. 1-Hydroxymethylnaphthalene + NAD+ <=> 1-Naphthaldehyde + NADH + H+ (R06917, EC 1.1.1.1). Catalysed by S-(hydroxymethyl)glutathione dehydrogenase / alcohol dehydrogenase: UZ73_11670; alcohol dehydrogenase: UZ73_05560.
  (2-Naphthyl)methanol => 2-Naphthaldehyde. (2-Naphthyl)methanol + NAD+ <=> 2-Naphthaldehyde + NADH + H+ (R06927, EC 1.1.1.1). Catalysed by S-(hydroxymethyl)glutathione dehydrogenase / alcohol dehydrogenase: UZ73_11670; alcohol dehydrogenase: UZ73_05560.
  2-Fluorobenzoate => 6-Fluorocyclohexadiene-cis,cis-1,2-diol-1-carboxylate. 2-Fluorobenzoate + NADH + H+ + Oxygen <=> 6-Fluorocyclohexadiene-cis,cis-1,2-diol-1-carboxylate + NAD+ (R08101, EC 1.14.12.10). Catalysed by benzoate/toluate 1,2-dioxygenase subunit alpha: UZ73_17865; benzoate/toluate 1,2-dioxygenase subunit beta: UZ73_16150, UZ73_17870; benzoate/toluate 1,2-dioxygenase reductase component: UZ73_17875.
  3-Fluorobenzoate => 5-Fluorocyclohexadiene-cis,cis-1,2-diol-1-carboxylate. 3-Fluorobenzoate + NADH + H+ + Oxygen <=> 5-Fluorocyclohexadiene-cis,cis-1,2-diol-1-carboxylate + NAD+ (R08109, EC 1.14.12.10). Catalysed by benzoate/toluate 1,2-dioxygenase subunit alpha: UZ73_17865; benzoate/toluate 1,2-dioxygenase subunit beta: UZ73_16150, UZ73_17870; benzoate/toluate 1,2-dioxygenase reductase component: UZ73_17875.
  5-Fluorocyclohexadiene-cis,cis-1,2-diol-1-carboxylate => 4-Fluorocatechol. 5-Fluorocyclohexadiene-cis,cis-1,2-diol-1-carboxylate + NAD+ <=> 4-Fluorocatechol + NADH + CO2 + H+ (R08112, EC 1.3.1.25). Catalysed by dihydroxycyclohexadiene carboxylate dehydrogenase: benD.
  4-Fluorobenzoate => 4-Fluorocyclohexadiene-cis,cis-1,2-diol-1-carboxylate. 4-Fluorobenzoate + NADH + H+ + Oxygen <=> 4-Fluorocyclohexadiene-cis,cis-1,2-diol-1-carboxylate + NAD+ (R08110, EC 1.14.12.10). Catalysed by benzoate/toluate 1,2-dioxygenase subunit alpha: UZ73_17865; benzoate/toluate 1,2-dioxygenase subunit beta: UZ73_16150, UZ73_17870; benzoate/toluate 1,2-dioxygenase reductase component: UZ73_17875.
  4-Fluorocyclohexadiene-cis,cis-1,2-diol-1-carboxylate => 4-Fluorocatechol. 4-Fluorocyclohexadiene-cis,cis-1,2-diol-1-carboxylate + NAD+ <=> 4-Fluorocatechol + NADH + CO2 + H+ (R08113, EC 1.3.1.25). Catalysed by dihydroxycyclohexadiene carboxylate dehydrogenase: benD.

Name of this pathway: Degradation of aromatic compounds - Alcaligenes faecalis ZD02
KEGG pathway afa01220
Class: Pathway map

Microorganisms are known to be capable of degrading diverse chemical substances including man-made chemicals in the environment that are mostly aromatic compounds. This diagram illustrates combination patterns of reaction modules for biodegradation of aromatic compounds, consisting of three main types of ring dihydroxylation modules, followed by meta- or ortho-cleavage modules, together with an optional preprocessing module for converting methyl group to carboxyl group on the aromatic ring.

Modules complete in this genome:
  Trans-cinnamate degradation, trans-cinnamate => acetyl-CoA (M00545)
  Benzene degradation, benzene => catechol (M00548)
  Benzoate degradation, benzoate => catechol / methylbenzoate => methylcatechol (M00551)
  Catechol ortho-cleavage, catechol => 3-oxoadipate (M00568)
